Organism: Homo sapiens
Category: Metabolic

## Reactions and transport
1. NADH + Dihydroxyacetone phosphate + Hydrogen Ion => NAD + Glycerol 3-phosphate; catalysed by Glycerol-3-phosphate dehydrogenase [NAD(+)], cytoplasmic (GPD1)
2. Isodocosanoyl-CoA + Glycerol 3-phosphate => Coenzyme A + LPA(i-22:0/0:0); catalysed by Glycerol-3-phosphate acyltransferase 1, mitochondrial (GPAM)
3. LPA(i-22:0/0:0) + Tridecanoyl-CoA => Coenzyme A + PA(i-22:0/13:0); catalysed by 1-acyl-sn-glycerol-3-phosphate acyltransferase alpha (AGPAT1)
4. PA(i-22:0/13:0) + Water => DG(i-22:0/13:0/0:0) + Phosphate; catalysed by Phosphatidate phosphatase LPIN1 (LPIN1)
5. Isotetradecanoyl-CoA + DG(i-22:0/13:0/0:0) => Coenzyme A + TG(i-22:0/13:0/i-14:0); catalysed by Diacylglycerol O-acyltransferase 1 (DGAT1)

## Linked pathways
Glycolysis via Dihydroxyacetone phosphate

## Proteins
Glycerol-3-phosphate acyltransferase 1, mitochondrial (GPAM, Q9HCL2); Glycerol-3-phosphate dehydrogenase [NAD(+)], cytoplasmic (GPD1, P21695); 1-acyl-sn-glycerol-3-phosphate acyltransferase alpha (AGPAT1, Q99943); Diacylglycerol O-acyltransferase 1 (DGAT1, O75907); Phosphatidate phosphatase LPIN1 (LPIN1, Q14693)

## Metabolites
Coenzyme A; DG(i-22:0/13:0/0:0); Dihydroxyacetone phosphate; Glycerol 3-phosphate; Hydrogen Ion; Isodocosanoyl-CoA; Isotetradecanoyl-CoA; LPA(i-22:0/0:0); NAD; NADH; PA(i-22:0/13:0); Phosphate; TG(i-22:0/13:0/i-14:0); Tridecanoyl-CoA; Water

## Description
A triglyceride (TG, triacylglycerol, TAG, or triacylglyceride) is an ester derived from glycerol and three fatty acids. Triglycerides are the main constituents of body fat in humans and other animals, as well as vegetable fat. They are also present in the blood to enable the bidirectional transference of adipose fat and blood glucose from the liver, and are a major component of human skin oils. (Wikipedia) De novo biosynthesis of triglycerides is also known as the phosphatidic acid pathway, and it is mainly associated with the liver and adipose tissue. All membrane-localized enzymes are coloured dark green in the image. First, dihydroxyacetone phosphate (or glycerone phosphate) from glycolysis is used by the cytosolic enzyme glycerol-3-phosphate dehydrogenase [NAD(+)] to synthesize sn-glycerol 3-phosphate. Second, the mitochondrial outer membrane enzyme glycerol-3-phosphate acyltransferase esterifies an acyl-group to the sn-1 position of sn-glycerol 3-phosphate to form 1-acyl-sn-glycerol 3-phosphate (lysophosphatidic acid or LPA). The next three steps are localized to the endoplasmic reticulum membrane. The enzyme 1-acyl-sn-glycerol-3-phosphate acyltransferase converts LPA into phosphatidic acid (1,2-diacyl-sn-glycerol 3-phosphate) by esterifying an acyl-group to the sn-2 position of the glycerol backbone. Next, magnesium-dependent phosphatidate phosphatase catalyzes the conversion of phosphatidic acid into diacylglycerol. Last, the enzyme diacylglycerol O-acyltransferase synthesizes triacylglycerol from diacylglycerol and a fatty acyl-CoA.

## References
PMID 18238778, PMID 21873652, PMID 16214399, PMID 8944226, PMID 24549054, PMID 7772607, PMID 14702039, PMID 17974005

Pathway: De Novo Triacylglycerol Biosynthesis TG(i-22:0/13:0/i-14:0) (SMP0041657, PW042561)